bin_002 (David-Lee86/min-com-choc): L-methionine biosynthesis I
Organism: an organism or community that the file does not name
5 reactions and 9 genes.

1. Succinyl-CoA:L-homoserine O-succinyltransferase
   L-homoserine + succinyl-CoA -> O-succinyl-L-homoserine + CoA  (cytosol)
   Genes: bin_002_contig24_195939_196814_+

2. 4-O-succinyl-L-homoserine:L-cysteine S-(3-amino-3-carboxypropyl)transferase
   O-succinyl-L-homoserine + L-cysteine <-> L-cystathionine + succinate + H+  (cytosol)
   Genes: (bin_002_contig24_117798_118919_+) or (bin_002_contig13_257688_258833_+)

3. Beta-cystathionase
   L-cystathionine + H2O -> L-homocysteine + pyruvate + ammonium  (cytosol)
   Genes: (bin_002_contig18_16284_16718_-) or (bin_002_contig24_17321_18517_+) or (bin_002_contig13_257688_258833_+) or (bin_002_contig19_66271_67461_-)

4. 5-methyltetrahydropteroyltri-L-glutamate:L-homocysteine S-methyltransferase
   5-methyltetrahydropteroyl tri-L-glutamate + L-homocysteine -> tetrahydropteroyl tri-L-glutamate + L-methionine  (cytosol)
   Genes: (bin_002_contig10_76193_77353_-) or (bin_002_contig10_75048_75860_-) or (bin_002_contig11_15866_16984_-)

5. methionine synthase
   L-homocysteine + a 5-methyltetrahydrofolate -> L-methionine + a tetrahydrofolate  (cytosol)
   Genes: (bin_002_contig10_75048_75860_-) or (bin_002_contig10_76193_77353_-)

Genes: bin_002_contig24_195939_196814_+, bin_002_contig10_76193_77353_-, bin_002_contig10_75048_75860_-, bin_002_contig11_15866_16984_-, bin_002_contig24_117798_118919_+, bin_002_contig13_257688_258833_+, bin_002_contig18_16284_16718_-, bin_002_contig24_17321_18517_+, bin_002_contig19_66271_67461_-